One subsystem of Path2Models BMID000000141500, a genome-scale metabolic model of Enterobacter cloacae (strain SCF1): 1 reaction and 1 gene.
The model assigns no subsystems; reactions are grouped by the KEGG pathway of their KEGG reaction, so a group may be only a fragment of its pathway. Arrows are two-way because the pipeline did not curate directions.

reaction | equation | compartment | EC | gene rule | PMID
R09105 | H(+) + 4-hydroxybenzoate + hydroquinone ⇌ 4-Hydroxyphenyl-4-hydroxybenzoate + H2O | intracellular | 3.1.1.- | Entcl_2481 | -

Subsystem: Bisphenol degradation